One subsystem of Generated from BioCyc Pathway/Genome Database (eriwitt/HelpColForPTools), a genome-scale metabolic model of an organism or community that the file does not name: 3 reactions and 3 genes.

- L-aspartate + IMP + GTP → 2 H+ + adenylo-succinate + phosphate + GDP in the CCO-CYTOSOL. IMP:L-aspartate ligase (GDP-forming) (EC 6.3.4.4), encoded by Swol_2533.
- adenylo-succinate → fumarate + AMP in the CCO-CYTOSOL. N6-(1,2-Dicarboxyethyl)AMP AMP-lyase (EC 4.3.2.2), encoded by Swol_1779.
- ATP + AMP ⇌ 2 ADP in the CCO-CYTOSOL. ATP:AMP phosphotransferase (EC 2.7.4.3), encoded by Swol_2312.

Subsystem: adenosine ribonucleotides de novo biosynthesis